Cardiolipin Biosynthesis CL(20:3(11Z,14Z,17Z)/18:1(9Z)/16:0/20:3(11Z,14Z,17Z)) (SMP0240713)

Organism: Homo sapiens
Category: Metabolite Pathway / Metabolic

Description:
Cardiolipin (CL) is an important component of the inner mitochondrial membrane where it constitutes about 20% of the total lipid composition. It is essential for the optimal function of numerous enzymes that are involved in mitochondrial energy metabolism (Wikipedia). Cardiolipin biosynthesis occurs mainly in the mitochondria, but there also exists an alternative synthesis route for CDP-diacylglycerol that takes place in the endoplasmic reticulum. This second route may supplement this pathway. All membrane-localized enzymes are coloured dark green in the image. First, dihydroxyacetone phosphate (or glycerone phosphate) from glycolysis is used by the cytosolic enzyme glycerol-3-phosphate dehydrogenase [NAD(+)] to synthesize sn-glycerol 3-phosphate. Second, the mitochondrial outer membrane enzyme glycerol-3-phosphate acyltransferase esterifies an acyl-group to the sn-1 position of sn-glycerol 3-phosphate to form 1-acyl-sn-glycerol 3-phosphate (lysophosphatidic acid or LPA). Third, the enzyme 1-acyl-sn-glycerol-3-phosphate acyltransferase converts LPA into phosphatidic acid (PA or 1,2-diacyl-sn-glycerol 3-phosphate) by esterifying an acyl-group to the sn-2 position of the glycerol backbone. PA is then transferred to the inner mitochondrial membrane to continue cardiolipin synthesis. Fourth, magnesium-dependent phosphatidate cytidylyltransferase catalyzes the conversion of PA into CDP-diacylglycerol. Fifth, CDP-diacylglycerol--glycerol-3-phosphate 3-phosphatidyltransferase synthesizes phosphatidylglycerophosphate (PGP). Sixth, phosphatidylglycerophosphatase and protein-tyrosine phosphatase dephosphorylates PGP to form phosphatidylglycerol (PG). Last, cardiolipin synthase catalyzes the synthesis of cardiolipin by transferring a phosphatidyl group from a second CDP-diacylglycerol to PG. It requires a divalent metal cation cofactor.

Reactions among these elements:
1. Dihydroxyacetone phosphate + NADH => Glycerol 3-phosphate + NAD; enzyme: Glycerol-3-phosphate dehydrogenase [NAD(+)], cytoplasmic (GPD1)

Proteins:
Glycerol-3-phosphate dehydrogenase [NAD(+)], cytoplasmic (GPD1, P21695); 1-Acyl-sn-glycerol-3-phosphate acyltransferase epsilon (AGPAT5, Q9NUQ2); Phosphatidate cytidylyltransferase 2 (CDS2, O95674); CDP-diacylglycerol--glycerol-3-phosphate 3-phosphatidyltransferase, mitochondrial (PGS1, Q32NB8); Phosphatidylglycerophosphatase and protein-tyrosine phosphatase 1 (PTPMT1, Q8WUK0); Cardiolipin synthase (CRLS1, Q9UJA2); Glycerol-3-phosphate acyltransferase

Genes in the diagram:
GPAM

Metabolites:
Coenzyme A; Cytidine monophosphate; Cytidine triphosphate; Dihydroxyacetone phosphate; Eicosatrienoyl-CoA; Glycerol 3-phosphate; Hydrogen Ion; NAD; NADH; Oleoyl-CoA; PG(16:0/16:0); Phosphate; Pyrophosphate; Water

References:
PMID 16678169, PMID 21173190, PMID 22409430, PMID 18238778, PMID 16460752, PMID 24549054, PMID 7772607, PMID 14702039, PMID 17974005